adenine and adenosine salvage V in Hyphomicrobium nitrativorans
Subsystem of Hyphomicrobium-nitrativorans (paromita98/RECONSTRUCTION-OF-GENOME-SCALE-METABOLIC-MODEL), a genome-scale metabolic model of Hyphomicrobium nitrativorans. It holds 13 reactions.

1. Adenosine aminohydrolase (rxn01137_c0), EC 3.5.4.4
   H+ + H2O + Adenosine -> NH3 + Inosine  (cytosol)

2. inosine:phosphate alpha-D-ribosyltransferase (rxn01358_c0), EC 2.4.2.1
   Phosphate + Inosine <-> Ribose 1-phosphate + HYXN  (cytosol)

3. Deoxyinosine:orthophosphate ribosyltransferase (rxn01985_c0), EC 2.4.2.1
   Phosphate + Deoxyinosine <-> HYXN + deoxyribose-1-phosphate  (cytosol)

4. Deoxyguanosine:orthophosphate ribosyltransferase (rxn01446_c0), EC 2.4.2.1
   Phosphate + Deoxyguanosine <-> Guanine + deoxyribose-1-phosphate  (cytosol)

5. guanosine:phosphate alpha-D-ribosyltransferase (rxn01548_c0), EC 2.4.2.1
   Phosphate + Guanosine <-> Ribose 1-phosphate + Guanine  (cytosol)

6. Adenosine:phosphate alpha-D-ribosyltransferase (rxn01138_c0), EC 2.4.2.1
   Phosphate + Adenosine <-> Adenine + Ribose 1-phosphate  (cytosol)

7. Deoxyadenosine:orthophosphate ribosyltransferase (rxn01859_c0), EC 2.4.2.1
   Phosphate + Deoxyadenosine <-> Adenine + deoxyribose-1-phosphate  (cytosol)

8. deoxyuridine:orthophosphate 2-deoxy-D-ribosyltransferase (rxn01799_c0), EC 2.4.2.1
   Phosphate + Deoxyuridine <-> Uracil + deoxyribose-1-phosphate  (cytosol)

9. purine-nucleoside:phosphate ribosyltransferase (rxn01684_c0), EC 2.4.2.1
   Phosphate + Nebularine <-> Ribose 1-phosphate + Purine  (cytosol)

10. N-Ribosylnicotinamide:orthophosphate ribosyltransferase (rxn01646_c0), EC 2.4.2.1
   Phosphate + N-Ribosylnicotinamide -> H+ + Ribose 1-phosphate + Nicotinamide  (cytosol)

11. Nicotinate D-ribonucleoside:orthophosphate ribosyltransferase (rxn01647_c0), EC 2.4.2.1
   Phosphate + Nicotinate D-ribonucleoside -> H+ + Ribose 1-phosphate + Niacin  (cytosol)

12. Xanthosine:orthophosphate ribosyltransferase (rxn01649_c0), EC 2.4.2.1
   Phosphate + Xanthosine -> Ribose 1-phosphate + XAN  (cytosol)

13. Deoxyadenosine aminohydrolase (rxn01858_c0), EC 3.5.4.4
   H+ + H2O + Deoxyadenosine -> NH3 + Deoxyinosine  (cytosol)